645512.3 (emmamglass/ProbioticsAndWomensHealth): Pantothenate and CoA biosynthesis
Organism: Jonquetella anthropi E3_33 E1
11 reactions and 8 genes.
The model file names no subsystems; reactions are grouped by the subsystem or pathway that their identifiers have in BiGG, VMH, KEGG or MetaCyc, so a group may be only a fragment of its pathway.
Gene identifiers with a prefix, such as ova:OBV_40920, appear to be sequence matches in KEGG and can belong to other species.

1. 3-CH3-2-OXOBUTANOATE-OH-CH3-XFER-RXN (rxn30578_c), EC 2.1.2.11
   3-Methyl-2-oxobutanoate + H2O + 5-10-Methylenetetrahydrofolate <-> 2-Dehydropantoate + Tetrahydrofolate  (cytosol)
   Genes: ova:OBV_40920

2. (R)-Pantoate:NADP+ 2-oxidoreductase (rxn37906_c), EC 1.1.1.169
   Pantoate + NADP <-> NADPH + H+ + 2-Dehydropantoate  (cytosol)
   Genes: aco:Amico_0087

3. CoA:apo-[acyl-carrier-protein] pantetheinephosphotransferase (rxn06023_c), EC 2.7.8.-, 2.7.8.7
   apo-ACP + CoA <-> Adenosine 3-5-bisphosphate + ACP  (cytosol)
   Genes: gsb:GSUB_12370

4. ATP:pantothenate 4'-phosphotransferase (rxn02128_c), EC 2.7.1.33, 2.7.1.34
   Pantetheine + ATP <-> Phosphopantetheine + ADP + H+  (cytosol)
   Genes: amo:Anamo_1506

5. Pantetheine-Phosphate Adenylyltransferase (rxn32643_c), EC 2.7.7.3
   ATP + Phosphopantetheine -> PPi + Dephospho-CoA  (cytosol)
   Genes: aco:Amico_1073

6. Dephospho-Coa Kinase (rxn33067_c), EC 2.7.1.24
   Dephospho-CoA + ATP -> ADP + CoA + H+  (cytosol)
   Genes: amo:Anamo_1411

7. Dephospho-CoA nucleotidohydrolase (rxn02176_c), EC 3.6.1.9
   H2O + Dephospho-CoA <-> AMP + 2 H+ + Phosphopantetheine  (cytosol)
   Genes: aco:Amico_0750

8. ATP:pantothenate 4'-phosphotransferase (rxn12510_c), EC 2.7.1.33
   PAN + ATP <-> ADP + H+ + 4-phosphopantothenate  (cytosol)
   Genes: amo:Anamo_1506

9. (R)-4'-Phosphopantothenate:L-Cysteine Ligase (rxn09177_c), EC 6.3.2.5
   4-phosphopantothenate + CTP + L-Cysteine -> PPi + CMP + 2 H+ + (R)-4'-Phosphopantothenoyl-L-cysteine  (cytosol)
   Genes: aco:Amico_1082

10. N-[(R)-4'-Phosphopantothenoyl]-L-cysteine carboxy-lyase (rxn02341_c), EC 4.1.1.36
   (R)-4'-Phosphopantothenoyl-L-cysteine + H+ -> Phosphopantetheine + CO2  (cytosol)
   Genes: aco:Amico_1082

11. ATP:pantothenate 4'-phosphotransferase (rxn03047_c), EC 2.7.1.33
   N-Pantothenoylcysteine + ATP <-> ADP + H+ + (R)-4'-Phosphopantothenoyl-L-cysteine  (cytosol)
   Genes: amo:Anamo_1506

Genes: ova:OBV_40920, amo:Anamo_1411, aco:Amico_1082, aco:Amico_1073, gsb:GSUB_12370, aco:Amico_0750, aco:Amico_0087, amo:Anamo_1506